Pathway: Two-component system - Halorubrum sp. 2020YC2
KEGG pathway hazz02020
Organism: Halorubrum sp. 2020YC2 (Prokaryotes > Archaea > Methanobacteriota > Halorubrum)
Projected from a reference pathway through KEGG orthologs, so not all of it need apply to this organism.
Class: Environmental Information Processing > Signal transduction

Two-component signal transduction systems enable bacteria to sense, respond, and adapt to changes in their environment or in their intracellular state. Each two-component system consists of a sensor protein-histidine kinase (HK) and a response regulator (RR). In the prototypical two-component pathway, the sensor HK phosphorylates its own conserved His residue in response to a signal(s) in the environment. Subsequently, the phosphoryl group of HK is transferred onto a specific Asp residue on the RR. The activated RR can then effect changes in cellular physiology, often by regulating gene expression. Two-component pathways thus often enable cells to sense and respond to stimuli by inducing changes in transcription.

Interactions and regulation (reference wiring, genes placed by orthology)
- The complex of KI388_11155 [cheA] + KI388_00055 [mcp] group (KI388_00055 [mcp], KI388_00335 [mcp], KI388_07770 [mcp], KI388_08670 [mcp], KI388_08845 [mcp], KI388_09190 [mcp], KI388_10745 [mcp], KI388_13380 [mcp]) + KI388_11165 [cheW] activates KI388_02080 [cheY]/KI388_12010 [cheY] and cheB by phosphorylation.
- cheB inhibits KI388_00055 [mcp] group by demethylation.
- KI388_11150 [cheR] activates KI388_00055 [mcp] group by methylation.

Genes
- KI388_00855: PstS family phosphate ABC transporter substrate-binding protein [K02040]
- KI388_08570: COX15/CtaA family protein [K02259; EC 1.17.99.9]
- KI388_03135: CoA ester lyase [K01644; EC 4.1.3.34]
- KI388_15160: CoA ester lyase [K01644; EC 4.1.3.34]
- KI388_11540: triphosphoribosyl-dephospho-CoA synthase [K05966; EC 2.4.2.52]
- KI388_08390: OFA family MFS transporter [K08177]
- glnA (KI388_12470): type I glutamate--ammonia ligase [K01915; EC 6.3.1.2]
- KI388_06010: TIGR00366 family protein [K02106]
- KI388_01770: thiolase family protein [K00626; EC 2.3.1.9]
- KI388_04995: thiolase domain-containing protein [K00626; EC 2.3.1.9]
- KI388_11150: protein-glutamate O-methyltransferase CheR [K00575; EC 2.1.1.80]
- KI388_00055: HAMP domain-containing protein [K03406]
- KI388_00335: extracellular solute-binding protein [K03406]
- KI388_07770: HAMP domain-containing methyl-accepting chemotaxis protein [K03406]
- KI388_08670: methyl-accepting chemotaxis protein [K03406]
- KI388_08845: HAMP domain-containing protein [K03406]
- KI388_09190: methyl-accepting chemotaxis protein [K03406]
- KI388_10745: methyl-accepting chemotaxis protein [K03406]
- KI388_13380: PAS domain-containing protein [K03406]
- KI388_11165: chemotaxis protein CheW [K03408]
- KI388_11155: chemotaxis protein CheA [K03407; EC 2.7.13.3]
- KI388_02080: response regulator [K03413]
- KI388_12010: response regulator [K03413]
- cheB (KI388_11160): chemotaxis-specific protein-glutamate methyltransferase CheB [K03412; EC 3.1.1.61, 3.5.1.44]
- wecB (KI388_04510): UDP-N-acetylglucosamine 2-epimerase (non-hydrolyzing) [K01791; EC 5.1.3.14]
